Ruminococcus sp. 5_1_39BFAA (cgj-tang/MAMBO_MCMC_run): Cell wall biosynthesis
Organism: Ruminococcus sp. 5
6 reactions and 6 genes.
The model file names no subsystems; reactions are grouped by the subsystem or pathway that their identifiers have in BiGG, VMH, KEGG or MetaCyc, so a group may be only a fragment of its pathway.

reaction | equation | compartment | EC | gene rule | PMID
HDG3PACT: Hexadecanoyl(palmitoyl)-glycerol-3-phosphate O-acyltransferase | Glycerol 3-phosphate + fa6coa,Iso-C16:0 CoA Isohexadecanoyl-CoA ⇌ 1-hexadecanoyl-sn-glycerol 3-phosphate + CoA | cytosol | - | 0000000.0.peg.1143 [g328] and 0000000.0.peg.504 [g329] | -
PEPGLY: Peptidoglycan subunit synthesis | Peptidoglycan polymer (n-1 subunits) + H+ + Undecaprenyl-diphospho-N-acetylmuramoyl-(N-acetylglucosamine)-L-ala-D-glu-meso-2,6-diaminopimeloyl-D-ala-D-ala → Peptidoglycan polymer (n subunits) + CO2 + Undecaprenyl diphosphate | cytosol | - | 0000000.0.peg.1918 [g519] | -
TDG3PACT: Tetradecanoyl-CoA(myristoyl)-glycerol-3-phosphate O-acyltransferase | Glycerol 3-phosphate + Tetradecanoyl-CoA (n-C14:0CoA) ⇌ 1-tetradecanoyl-sn-glycerol 3-phosphate + CoA | cytosol | - | 0000000.0.peg.1143 [g328] and 0000000.0.peg.504 [g329] | -
TECAAE: Teichoic acid D-alanine substituted export | Peptidoglycan polymer (n-1 subunits) + Prenol-45n teichoic acid-alanine substituted ⇌ glycerol teichoic acid (n=45), linked, D-ala substituted + Undecaprenyl phosphate | cytosol | - | 0000000.0.peg.2067 [g642] and 0000000.0.peg.2068 [g643] and 0000000.0.peg.283 [g644] | -
TECAGE: Teichoic acid glucose substituted export | Peptidoglycan polymer (n-1 subunits) + Prenol-45n teichoic acid-glucose substituted ⇌ glycerol teichoic acid (n=45), linked, glucose substituted + Undecaprenyl phosphate | cytosol | - | 0000000.0.peg.2067 [g642] and 0000000.0.peg.2068 [g643] and 0000000.0.peg.283 [g644] | -
TECAUE: Teichoic acid unsubstituted export | Peptidoglycan polymer (n-1 subunits) + Prenol-45n teichoic acid ⇌ glycerol teichoic acid (n=45), linked, unsubstituted + Undecaprenyl phosphate | cytosol | - | 0000000.0.peg.2067 [g642] and 0000000.0.peg.2068 [g643] and 0000000.0.peg.283 [g644] | -